One subsystem of Automatically generated from KEGG database (SysBioChalmers/RAVEN), a genome-scale metabolic model of an organism or community that the file does not name: 50 reactions.

1. dichloromethane chloride-lyase (adding H2O; chloride-hydrolysing; formaldehyde-forming), EC 4.5.1.3
   H2O + Dichloromethane <=> Formaldehyde + 2 Cl-

2. formaldehyde:NAD+ oxidoreductase, EC 1.2.1.46
   H2O + NAD + Formaldehyde <=> NADH + Formate + H+

3. formaldehyde:formaldehyde oxidoreductase, EC 1.2.98.1
   H2O + 2 Formaldehyde <=> Formate + Methanol

4. trichloroethene,NADH:oxygen oxidoreductase (formate-forming), EC 1.14.12.11
   2 H2O + NADH + O2 + H+ + TCE <=> NAD + 2 Formate + 3 Cl-

5. R09145
   TCE epoxide <=> Formate
   Note: Spontaneous reaction

6. 1,2-dichloroethane halidohydrolase, EC 3.8.1.5
   H2O + Dutch liquid <=> Cl- + 2-Chloroethanol

7. chloroacetic acid halidohydrolase, EC 3.8.1.2, 3.8.1.3
   H2O + Chloroacetic acid <=> Glycolate + Cl-

8. trans-1,3-dichloropropene chlorohydrolase, EC 3.8.1.5
   H2O + trans-1,3-Dichloropropene <=> Cl- + trans-3-Chloro-2-propene-1-ol

9. cis-1,3-dichloropropene chlorohydrolase, EC 3.8.1.5
   H2O + cis-1,3-Dichloropropene <=> Cl- + cis-3-Chloro-2-propene-1-ol

10. trans-3-chloroacrylic acid chlorohydrolase, EC 3.8.1.-
   H2O + trans-3-Chloroacrylic acid <=> 3-Oxopropanoate + Cl-

11. cis-3-chloroacrylic acid chlorohydrolase, EC 3.8.1.-
   H2O + cis-3-Chloroacrylic acid <=> 3-Oxopropanoate + Cl-

12. 3-oxopropanoate carboxy-lyase, EC 4.1.1.-, 4.2.1.155
   3-Oxopropanoate <=> CO2 + Acetaldehyde

13. acetaldehyde hydro-lyase, EC 4.2.1.112
   Acetaldehyde <=> H2O + Ethyne

14. reduced ferredoxin:acetylene oxidoreductase (ATP-hydrolysing), EC 1.18.6.1
   H2O + ATP + 2 H+ + Reducedferredoxin + Ethyne <=> ADP + Phosphate + Oxidizedferredoxin + Ethylene

15. rxn03744, EC 1.14.13.69
   NADH + O2 + H+ + Ethylene <=> H2O + NAD + Ethylene oxide

16. rxn03653, EC 1.1.1.-
   NAD + CoA + Ethylene oxide <=> NADH + Acetyl-CoA + H+

17. R11898
   C21752 <=> Acetyl-CoA
   Note: Incomplete reaction

18. R11900
   C21753 <=> Acetyl-CoA
   Note: Incomplete reaction

19. ethylene oxide hydrolase, EC 3.3.2.10
   H2O + Ethylene oxide <=> 1,2-Ethanediol

20. 2-hydroxyethyl-CoM:2-mercaptoethanesulfonate lyase (epoxyalkane-ring-forming), EC 4.4.1.23
   CoM + Ethylene oxide <=> C21752

21. rxn03789, EC 1.97.1.-
   2 H+ + Chloroethylene <=> Cl- + Ethylene

22. rxn03790, EC 1.21.99.5
   2 H+ + PCE <=> Cl- + TCE

23. rxn03791, EC 1.21.99.5
   2 H+ + TCE <=> Cl- + trans-1,2-Dichloroethene

24. rxn03792, EC 1.21.99.5
   2 H+ + TCE <=> Cl- + cis-1,2-Dichloroethene

25. rxn03793, EC 1.97.1.-
   2 H+ + trans-1,2-Dichloroethene <=> Cl- + Chloroethylene

26. rxn03794, EC 1.97.1.-
   2 H+ + cis-1,2-Dichloroethene <=> Cl- + Chloroethylene

27. R09154, EC 1.97.1.-
   1,1,1-Trichloroethane <=> Cl- + 1,1-Dichloroethane

28. R09155, EC 1.97.1.-
   1,1-Dichloroethane <=> Cl- + Chloroethane

29. chloroethane,donor:oxygen oxidoreductase (dechlorinating, acetaldehyde-forming), EC 1.13.12.-, 1.14.99.39
   O2 + AH2 + Chloroethane <=> H2O + A + Acetaldehyde + Cl-

30. R09157, EC 3.8.1.-
   2 H2O + Trichloroacetate <=> Oxalate + 3 Cl-

31. chloroethylene,NADH:oxygen oxidoreductase, EC 1.14.13.69
   NADH + O2 + H+ + Chloroethylene <=> H2O + NAD + Chloroethylene oxide

32. 2-chloro-2-hydroxyethyl-CoM:2-mercaptoethanesulfonate lyase (epoxyalkane-ring-forming), EC 4.4.1.23
   CoM + Chloroethylene oxide <=> C21753

33. R09141, EC 1.14.13.25, 1.14.13.-
   NADH + O2 + H+ + TCE <=> H2O + NAD + TCE epoxide

34. R09147, EC 1.14.-.-
   TCE <=> TCE epoxide

35. R09142
   TCE epoxide <=> CO
   Note: Spontaneous reaction

36. R09143
   TCE epoxide <=> Dichloroacetate
   Note: Spontaneous reaction

37. R09144
   TCE epoxide <=> Glyoxalate
   Note: Spontaneous reaction

38. R09146, EC 1.14.-.-
   TCE <=> Chloral

39. R09150, EC 1.1.-.-
   Chloral <=> Trichloroacetate

40. R09158
   Trichloroacetate <=> CO2
   Note: Incomplete reaction

41. R09149, EC 1.1.-.-
   Trichloroethanol <=> Chloral
   Note: Spontaneous reaction

42. trichloroethene,NADH:oxygen oxidoreductase (glyoxylate-forming), EC 1.14.12.11
   H2O + NADH + O2 + H+ + TCE => NAD + Glyoxalate + 3 Cl-

43. cis-3-chloro-2-propene-1-ol:NAD+ oxidoreductase, EC 1.1.1.1
   NAD + cis-3-Chloro-2-propene-1-ol <=> NADH + H+ + cis-3-Chloroallyl aldehyde

44. rxn06890, EC 1.2.1.3
   H2O + cis-3-Chloroallyl aldehyde <=> 2 H+ + cis-3-Chloroacrylic acid

45. trans-3-chloro-2-propene-1-ol:NAD+ oxidoreductase, EC 1.1.1.1
   NAD + trans-3-Chloro-2-propene-1-ol <=> NADH + H+ + 3-Chloroallyl aldehyde

46. rxn03552, EC 1.2.1.3
   H2O + 3-Chloroallyl aldehyde <=> 2 H+ + trans-3-Chloroacrylic acid

47. 2-chloroethanol:cytochrome c oxidoreductase, EC 1.1.2.8
   2 Cytochrome c3+ + 2-Chloroethanol <=> 2 H+ + 2 Cytochrome c2+ + 2-Chloroethanal

48. chloroacetaldehyde:NAD+ oxidoreductase, EC 1.2.1.3
   H2O + NAD + 2-Chloroethanal <=> NADH + H+ + Chloroacetic acid

49. 2-chloroethanol:cytochrome c oxidoreductase, EC 1.1.2.7
   2-Chloroethanol + 2 Cytochrome cL <=> 2 H+ + 2-Chloroethanal + 2 Ferrocytochrome cL

50. R09148, EC 1.14.13.25
   NADH + O2 + H+ + 1,1,1-Trichloroethane <=> H2O + NAD + Trichloroethanol

Subsystem: Chloroalkane and chloroalkene degradation